Cell Envelope Biosynthesis in Lactobacillus hilgardii DSM 20176 ATCC 8290
Subsystem of EMBL GEMs Lactobacillus hilgardii DSM 20176 ATCC 8290, a genome-scale metabolic model of Lactobacillus hilgardii DSM 20176 ATCC 8290. It holds 112 reactions and 28 genes.
The model file names no subsystems; reactions are grouped by the subsystem or pathway that their identifiers have in BiGG, VMH, KEGG or MetaCyc, so a group may be only a fragment of its pathway.

- Acetoacetyl-ACP + H+ + NADPH <=> (3R)-3-Hydroxyacyl-[acyl-carrier protein] + NADP+ in the cytosol. 3-oxoacyl-[acyl-carrier-protein] reductase (n-C4:0) (EC 1.1.1.100), encoded by WP_003559618.1 or WP_003635428.1 or WP_003635966.1.
- (3R)-3-Hydroxyacyl-[acyl-carrier protein] => But-2-enoyl-[acyl-carrier protein] + H2O in the cytosol. 3-hydroxyacyl-[acyl-carrier-protein] dehydratase (n-C4:0) (EC 4.2.1.58), encoded by fabZ.
- But-2-enoyl-[acyl-carrier protein] + H+ + NADH => Butyryl-ACP (n-C4:0ACP) + NAD+ in the cytosol. Enoyl-[acyl-carrier-protein] reductase (NADH) (n-C4:0) (EC 2.3.1.-), encoded by WP_003559633.1.
- Butyryl-ACP (n-C4:0ACP) + H+ + Malonyl-[acyl-carrier protein] => 3-Oxohexanoyl-[acyl-carrier protein] + Acyl carrier protein + CO2 in the cytosol. 3-oxoacyl-[acyl-carrier-protein] synthase (n-C6:0) (EC 2.3.1.86), encoded by WP_003635709.1 or WP_003635712.1.
- 3-Oxohexanoyl-[acyl-carrier protein] + H+ + NADPH <=> (R)-3-Hydroxyhexanoyl-[acyl-carrier protein] + NADP+ in the cytosol. 3-oxoacyl-[acyl-carrier-protein] reductase (n-C6:0) (EC 2.3.1.86), encoded by WP_003559618.1 or WP_003635428.1 or WP_003635966.1.
- (R)-3-Hydroxyhexanoyl-[acyl-carrier protein] => H2O + Trans-Hex-2-enoyl-[acyl-carrier protein] in the cytosol. 3-hydroxyacyl-[acyl-carrier-protein] dehydratase (n-C6:0) (EC 4.2.1.59), encoded by fabZ.
- H+ + NADH + Trans-Hex-2-enoyl-[acyl-carrier protein] => Hexanoyl-ACP (n-C6:0ACP) + NAD+ in the cytosol. Enoyl-[acyl-carrier-protein] reductase (NADH) (n-C6:0) (EC 2.3.1.-), encoded by WP_003559633.1.
- H+ + Hexanoyl-ACP (n-C6:0ACP) + Malonyl-[acyl-carrier protein] => 3-Oxooctanoyl-[acyl-carrier protein] + Acyl carrier protein + CO2 in the cytosol. 3-oxoacyl-[acyl-carrier-protein] synthase (n-C8:0) (EC 2.3.1.86), encoded by WP_003635709.1 or WP_003635712.1.
- 3-Oxooctanoyl-[acyl-carrier protein] + H+ + NADPH <=> (R)-3-Hydroxyoctanoyl-[acyl-carrier protein] + NADP+ in the cytosol. 3-oxoacyl-[acyl-carrier-protein] reductase (n-C8:0) (EC 2.3.1.86), encoded by WP_003559618.1 or WP_003635428.1 or WP_003635966.1.
- (R)-3-Hydroxyoctanoyl-[acyl-carrier protein] => H2O + Trans-Oct-2-enoyl-[acyl-carrier protein] in the cytosol. 3-hydroxyacyl-[acyl-carrier-protein] dehydratase (n-C8:0) (EC 4.2.1.59), encoded by fabZ.
- H+ + NADH + Trans-Oct-2-enoyl-[acyl-carrier protein] => NAD+ + Octanoyl-ACP (n-C8:0ACP) in the cytosol. Enoyl-[acyl-carrier-protein] reductase (NADH) (n-C8:0) (EC 2.3.1.-), encoded by WP_003559633.1.
- H+ + Malonyl-[acyl-carrier protein] + Octanoyl-ACP (n-C8:0ACP) => 3-Oxodecanoyl-[acyl-carrier protein] + Acyl carrier protein + CO2 in the cytosol. 3-oxoacyl-[acyl-carrier-protein] synthase (n-C10:0) (EC 2.3.1.86), encoded by WP_003635709.1 or WP_003635712.1.
- 3-Oxodecanoyl-[acyl-carrier protein] + H+ + NADPH <=> (R)-3-Hydroxydecanoyl-[acyl-carrier protein] + NADP+ in the cytosol. 3-oxoacyl-[acyl-carrier-protein] reductase (n-C10:0) (EC 2.3.1.86), encoded by WP_003559618.1 or WP_003635428.1 or WP_003635966.1.
- (R)-3-Hydroxydecanoyl-[acyl-carrier protein] => H2O + Trans-Dec-2-enoyl-[acyl-carrier protein] in the cytosol. 3-hydroxyacyl-[acyl-carrier-protein] dehydratase (n-C10:0) (EC 4.2.1.59), encoded by fabZ.
- H+ + NADH + Trans-Dec-2-enoyl-[acyl-carrier protein] => Decanoyl-ACP (n-C10:0ACP) + NAD+ in the cytosol. Enoyl-[acyl-carrier-protein] reductase (NADH) (n-C10:0) (EC 2.3.1.-), encoded by WP_003559633.1.
- Decanoyl-ACP (n-C10:0ACP) + H+ + Malonyl-[acyl-carrier protein] => 3-Oxododecanoyl-[acyl-carrier protein] + Acyl carrier protein + CO2 in the cytosol. 3-oxoacyl-[acyl-carrier-protein] synthase (n-C12:0) (EC 2.3.1.86), encoded by WP_003635709.1 or WP_003635712.1.
- 3-Oxododecanoyl-[acyl-carrier protein] + H+ + NADPH <=> (R)-3-Hydroxydodecanoyl-[acyl-carrier protein] + NADP+ in the cytosol. 3-oxoacyl-[acyl-carrier-protein] reductase (n-C12:0) (EC 2.3.1.86), encoded by WP_003559618.1 or WP_003635428.1 or WP_003635966.1.
- (R)-3-Hydroxydodecanoyl-[acyl-carrier protein] => H2O + Trans-Dodec-2-enoyl-[acyl-carrier protein] in the cytosol. 3-hydroxyacyl-[acyl-carrier-protein] dehydratase (n-C12:0) (EC 4.2.1.59), encoded by fabZ.
- H+ + NADH + Trans-Dodec-2-enoyl-[acyl-carrier protein] => Dodecanoyl-ACP (n-C12:0ACP) + NAD+ in the cytosol. Enoyl-[acyl-carrier-protein] reductase (NADH) (n-C12:0) (EC 2.3.1.-), encoded by WP_003559633.1.
- Dodecanoyl-ACP (n-C12:0ACP) + H+ + Malonyl-[acyl-carrier protein] => 3-Oxotetradecanoyl-[acyl-carrier protein] + Acyl carrier protein + CO2 in the cytosol. 3-oxoacyl-[acyl-carrier-protein] synthase (n-C14:0) (EC 2.3.1.86), encoded by WP_003635709.1 or WP_003635712.1.
- 3-Oxotetradecanoyl-[acyl-carrier protein] + H+ + NADPH <=> (R)-3-Hydroxytetradecanoyl-[acyl-carrier protein] + NADP+ in the cytosol. 3-oxoacyl-[acyl-carrier-protein] reductase (n-C14:0) (EC 2.3.1.86), encoded by WP_003559618.1 or WP_003635428.1 or WP_003635966.1.
- (R)-3-Hydroxytetradecanoyl-[acyl-carrier protein] => H2O + Trans-Tetradec-2-enoyl-[acyl-carrier protein] in the cytosol. 3-hydroxyacyl-[acyl-carrier-protein] dehydratase (n-C14:0) (EC 4.2.1.59), encoded by fabZ.
- H+ + NADH + Trans-Tetradec-2-enoyl-[acyl-carrier protein] => Myristoyl-ACP (n-C14:0ACP) + NAD+ in the cytosol. Enoyl-[acyl-carrier-protein] reductase (NADH) (n-C14:0) (EC 2.3.1.-), encoded by WP_003559633.1.
- H+ + Malonyl-[acyl-carrier protein] + Myristoyl-ACP (n-C14:0ACP) => 3-Oxohexadecanoyl-[acyl-carrier protein] + Acyl carrier protein + CO2 in the cytosol. 3-oxoacyl-[acyl-carrier-protein] synthase (n-C16:0) (EC 2.3.1.86), encoded by WP_003635709.1 or WP_003635712.1.
- 3-Oxohexadecanoyl-[acyl-carrier protein] + H+ + NADPH <=> R-3-hydroxypalmitoyl-[acyl-carrier protein] + NADP+ in the cytosol. 3-oxoacyl-[acyl-carrier-protein] reductase (n-C16:0) (EC 2.3.1.86), encoded by WP_003559618.1 or WP_003635428.1 or WP_003635966.1.
- R-3-hydroxypalmitoyl-[acyl-carrier protein] => H2O + Trans-Hexadec-2-enoyl-[acyl-carrier protein] in the cytosol. 3-hydroxyacyl-[acyl-carrier-protein] dehydratase (n-C16:0) (EC 4.2.1.59), encoded by fabZ.
- H+ + NADH + Trans-Hexadec-2-enoyl-[acyl-carrier protein] => NAD+ + Palmitoyl-ACP (n-C16:0ACP) in the cytosol. Enoyl-[acyl-carrier-protein] reductase (NADH) (n-C16:0) (EC 1.3.1.9), encoded by WP_003559633.1.
- H+ + Malonyl-[acyl-carrier protein] + Palmitoyl-ACP (n-C16:0ACP) => 3-Oxooctadecanoyl-[acyl-carrier protein] + Acyl carrier protein + CO2 in the cytosol. 3-oxoacyl-[acyl-carrier-protein] synthase (n-C18:0) (EC 2.3.1.41), encoded by WP_003635709.1 or WP_003635712.1.
- 3-Oxooctadecanoyl-[acyl-carrier protein] + H+ + NADPH <=> (R)-3-Hydroxyoctadecanoyl-[acyl-carrier protein] + NADP+ in the cytosol. 3-oxoacyl-[acyl-carrier-protein] reductase (n-C18:0) (EC 1.1.1.100), encoded by WP_003559618.1 or WP_003635428.1 or WP_003635966.1.
- (R)-3-Hydroxyoctadecanoyl-[acyl-carrier protein] => H2O + Trans-octadec-2-enoyl-[acyl-carrier protein] in the cytosol. 3-hydroxyacyl-[acyl-carrier-protein] dehydratase (n-C18:0) (EC 4.2.1.61), encoded by fabZ.
- H+ + NADH + Trans-octadec-2-enoyl-[acyl-carrier protein] => NAD+ + Octadecanoyl-ACP (n-C18:0ACP) in the cytosol. Enoyl-[acyl-carrier-protein] reductase (NADH) (n-C18:0) (EC 1.3.1.9), encoded by WP_003559633.1.
- H+ + NADPH + Trans-octadec-2-enoyl-[acyl-carrier protein] => NADP+ + Octadecanoyl-ACP (n-C18:0ACP) in the cytosol. Enoyl-[acyl-carrier-protein] reductase (NADPH) (n-C18:0) (EC 1.3.1.10), encoded by WP_003559633.1.
- Acyl carrier protein + ATP + Tetradecanoate (n-C14:0) => AMP + Myristoyl-ACP (n-C14:0ACP) + Diphosphate in the cytosol. Acyl-[acyl-carrier-protein] synthetase (n-C14:0) (EC 6.2.1.20), no gene assigned.
- Acyl carrier protein + ATP + Tetradecenoate (n-C14:1) => AMP + Diphosphate + Cis-tetradec-7-enoyl-[acyl-carrier protein] (n-C14:1) in the cytosol. Acyl-[acyl-carrier-protein] synthetase  (n-C14:1) (EC 6.2.1.20), no gene assigned.
- H+ + Malonyl-[acyl-carrier protein] + Cis-tetradec-7-enoyl-[acyl-carrier protein] (n-C14:1) => 3-oxo-cis-palm-9-eoyl-[acyl-carrier protein] + Acyl carrier protein + CO2 in the cytosol. 3-oxoacyl-[acyl-carrier-protein] synthase (n-C16:1) (EC 2.3.1.41), encoded by WP_003635709.1 or WP_003635712.1.
- 3-oxo-cis-palm-9-eoyl-[acyl-carrier protein] + H+ + NADPH => (R)-3-hydroxy-cis-palm-9-eoyl-[acyl-carrier protein] + NADP+ in the cytosol. 3-oxoacyl-[acyl-carrier-protein] reductase (n-C16:1) (EC 1.1.1.100), encoded by WP_003559618.1 or WP_003635428.1 or WP_003635966.1.
- (R)-3-hydroxy-cis-palm-9-eoyl-[acyl-carrier protein] => H2O + Trans-3-cis-9-palmitoleoyl-[acyl-carrier protein] in the cytosol. 3-hydroxyacyl-[acyl-carrier-protein] dehydratase (n-C16:1) (EC 4.2.1.61), encoded by fabZ.
- H+ + NADH + Trans-3-cis-9-palmitoleoyl-[acyl-carrier protein] => Cis-hexadec-9-enoyl-[acyl-carrier protein] (n-C16:1) + NAD+ in the cytosol. Enoyl-[acyl-carrier-protein] reductase (NADH) (n-C16:1) (EC 1.3.1.9), encoded by WP_003559633.1.
- H+ + Cis-hexadec-9-enoyl-[acyl-carrier protein] (n-C16:1) + Malonyl-[acyl-carrier protein] => 3-oxo-cis-vacc-11-enoyl-[acyl-carrier protein] + Acyl carrier protein + CO2 in the cytosol. 3-oxoacyl-[acyl-carrier-protein] synthase (n-C18:1) (EC 2.3.1.179), encoded by WP_003635709.1 or WP_003635712.1.
- 3-oxo-cis-vacc-11-enoyl-[acyl-carrier protein] + H+ + NADPH => (R)-3-hydroxy-cis-vacc-11-enoyl-[acyl-carrier protein] + NADP+ in the cytosol. 3-oxoacyl-[acyl-carrier-protein] reductase (n-C18:1) (EC 1.1.1.100), encoded by WP_003559618.1 or WP_003635428.1 or WP_003635966.1.
- (R)-3-hydroxy-cis-vacc-11-enoyl-[acyl-carrier protein] => H2O + Trans-3-cis-11-vacceoyl-[acyl-carrier protein] in the cytosol. 3-hydroxyacyl-[acyl-carrier-protein] dehydratase (n-C18:1) (EC 4.2.1.61), encoded by fabZ.
- H+ + NADH + Trans-3-cis-11-vacceoyl-[acyl-carrier protein] => NAD+ + Cis-octadec-11-enoyl-[acyl-carrier protein] (n-C18:1) in the cytosol. Enoyl-[acyl-carrier-protein] reductase (NADH) (n-C18:1) (EC 1.3.1.9), encoded by WP_003559633.1.
- H+ + NADPH + Trans-3-cis-11-vacceoyl-[acyl-carrier protein] => NADP+ + Cis-octadec-11-enoyl-[acyl-carrier protein] (n-C18:1) in the cytosol. Enoyl-[acyl-carrier-protein] reductase (NADPH) (n-C18:1) (EC 1.3.1.10), encoded by WP_003559633.1.
- Acyl carrier protein + ATP + Hexadecanoate (n-C16:0) => AMP + Palmitoyl-ACP (n-C16:0ACP) + Diphosphate in the cytosol. Acyl-[acyl-carrier-protein] synthetase  (n-C16:0) (EC 6.2.1.20), no gene assigned.
- Acyl carrier protein + ATP + Hexadecenoate (n-C16:1) => AMP + Cis-hexadec-9-enoyl-[acyl-carrier protein] (n-C16:1) + Diphosphate in the cytosol. Acyl-[acyl-carrier-protein] synthetase  (n-C16:1), no gene assigned.
- Acyl carrier protein + ATP + Octadecenoate (n-C18:1) => AMP + Cis-octadec-11-enoyl-[acyl-carrier protein] (n-C18:1) + Diphosphate in the cytosol. Acyl-[acyl-carrier-protein] synthetase  (n-C18:1), no gene assigned.
- Acyl carrier protein + ATP + Octadecanoate (n-C18:0) => AMP + Octadecanoyl-ACP (n-C18:0ACP) + Diphosphate in the cytosol. Acyl-[acyl-carrier-protein] synthetase  (n-C18:0) (EC 6.2.1.20), no gene assigned.
- Acyl carrier protein + ATP + Dodecanoate (n-C12:0) => AMP + Dodecanoyl-ACP (n-C12:0ACP) + Diphosphate in the cytosol. Acyl-[acyl-carrier-protein] synthetase  (n-C12:0) (EC 6.2.1.), no gene assigned.
- H+ + NADPH + Trans-3-cis-9-palmitoleoyl-[acyl-carrier protein] => Cis-hexadec-9-enoyl-[acyl-carrier protein] (n-C16:1) + NADP+ in the cytosol. Enoyl-[acyl-carrier-protein] reductase (NADPH) (n-C16:1) (EC 1.3.1.10), encoded by WP_003559633.1.
- H+ + NADPH + Trans-Hexadec-2-enoyl-[acyl-carrier protein] => NADP+ + Palmitoyl-ACP (n-C16:0ACP) in the cytosol. Enoyl-[acyl-carrier-protein] reductase (NADPH) (n-C16:0) (EC 1.3.1.10), encoded by WP_003559633.1.
- H+ + NADPH + Trans-Tetradec-2-enoyl-[acyl-carrier protein] => Myristoyl-ACP (n-C14:0ACP) + NADP+ in the cytosol. Enoyl-[acyl-carrier-protein] reductase (NADPH) (n-C14:0) (EC 2.3.1.86), encoded by WP_003559633.1.
- H+ + NADPH + Trans-Dodec-2-enoyl-[acyl-carrier protein] => Dodecanoyl-ACP (n-C12:0ACP) + NADP+ in the cytosol. Enoyl-[acyl-carrier-protein] reductase (NADPH) (n-C12:0) (EC 2.3.1.86), encoded by WP_003559633.1.
- H+ + NADPH + Trans-Dec-2-enoyl-[acyl-carrier protein] => Decanoyl-ACP (n-C10:0ACP) + NADP+ in the cytosol. Enoyl-[acyl-carrier-protein] reductase (NADPH) (n-C10:0) (EC 2.3.1.86), encoded by WP_003559633.1.
- Trans-Dec-2-enoyl-[acyl-carrier protein] <=> Cis-dec-3-enoyl-[acyl-carrier protein] (n-C10:1) in the cytosol. Trans-2-decenoyl-ACP isomerase, no gene assigned.
- Cis-dec-3-enoyl-[acyl-carrier protein] (n-C10:1) + H+ + Malonyl-[acyl-carrier protein] => 3-oxo-cis-dodec-5-enoyl-[acyl-carrier protein] + Acyl carrier protein + CO2 in the cytosol. 3-oxoacyl-[acyl-carrier-protein] synthase (n-C12:1) (EC 2.3.1.41), encoded by WP_003635709.1 or WP_003635712.1.
- 3-oxo-cis-dodec-5-enoyl-[acyl-carrier protein] + H+ + NADPH => (R)-3-hydroxy-cis-dodec-5-enoyl-[acyl-carrier protein] + NADP+ in the cytosol. 3-oxoacyl-[acyl-carrier-protein] reductase (n-C12:1) (EC 1.1.1.100), encoded by WP_003559618.1 or WP_003635428.1 or WP_003635966.1.
- (R)-3-hydroxy-cis-dodec-5-enoyl-[acyl-carrier protein] => H2O + Trans-3-cis-5-dodecenoyl-[acyl-carrier protein] in the cytosol. 3-hydroxyacyl-[acyl-carrier-protein] dehydratase (n-C12:1) (EC 4.2.1.61), encoded by fabZ.
- H+ + NADH + Trans-3-cis-5-dodecenoyl-[acyl-carrier protein] => Cis-dodec-5-enoyl-[acyl-carrier protein] (n-C12:1) + NAD+ in the cytosol. Enoyl-[acyl-carrier-protein] reductase (NADH) (n-C12:1) (EC 1.3.1.9), encoded by WP_003559633.1.
- Cis-dodec-5-enoyl-[acyl-carrier protein] (n-C12:1) + H+ + Malonyl-[acyl-carrier protein] => 3-oxo-cis-myristol-7-eoyl-[acyl-carrier protein] + Acyl carrier protein + CO2 in the cytosol. 3-oxoacyl-[acyl-carrier-protein] synthase (n-C14:1) (EC 2.3.1.41), encoded by WP_003635709.1 or WP_003635712.1.
- 3-oxo-cis-myristol-7-eoyl-[acyl-carrier protein] + H+ + NADPH => (R)-3-hydroxy-cis-myristol-7-eoyl-[acyl-carrier protein] + NADP+ in the cytosol. 3-oxoacyl-[acyl-carrier-protein] reductase (n-C14:1) (EC 1.1.1.100), encoded by WP_003559618.1 or WP_003635428.1 or WP_003635966.1.
- (R)-3-hydroxy-cis-myristol-7-eoyl-[acyl-carrier protein] => H2O + Trans-3-cis-7-myristoleoyl-[acyl-carrier protein] in the cytosol. 3-hydroxyacyl-[acyl-carrier-protein] dehydratase (n-C14:1) (EC 4.2.1.61), encoded by fabZ.
- H+ + NADH + Trans-3-cis-7-myristoleoyl-[acyl-carrier protein] => NAD+ + Cis-tetradec-7-enoyl-[acyl-carrier protein] (n-C14:1) in the cytosol. Enoyl-[acyl-carrier-protein] reductase (NADH) (n-C14:1) (EC 1.3.1.9), encoded by WP_003559633.1.
- H+ + NADPH + Trans-3-cis-7-myristoleoyl-[acyl-carrier protein] => NADP+ + Cis-tetradec-7-enoyl-[acyl-carrier protein] (n-C14:1) in the cytosol. Enoyl-[acyl-carrier-protein] reductase (NADPH) (n-C14:1) (EC 1.3.1.10), encoded by WP_003559633.1.
- H+ + NADPH + Trans-3-cis-5-dodecenoyl-[acyl-carrier protein] => Cis-dodec-5-enoyl-[acyl-carrier protein] (n-C12:1) + NADP+ in the cytosol. Enoyl-[acyl-carrier-protein] reductase (NADPH) (n-C12:1) (EC 1.3.1.10), encoded by WP_003559633.1.
- H+ + NADPH + Trans-Oct-2-enoyl-[acyl-carrier protein] => NADP+ + Octanoyl-ACP (n-C8:0ACP) in the cytosol. Enoyl-[acyl-carrier-protein] reductase (NADPH) (n-C8:0) (EC 2.3.1.86), encoded by WP_003559633.1.
- H+ + NADPH + Trans-Hex-2-enoyl-[acyl-carrier protein] => Hexanoyl-ACP (n-C6:0ACP) + NADP+ in the cytosol. Enoyl-[acyl-carrier-protein] reductase (NADPH) (n-C6:0) (EC 2.3.1.86), encoded by WP_003559633.1.
- But-2-enoyl-[acyl-carrier protein] + H+ + NADPH => Butyryl-ACP (n-C4:0ACP) + NADP+ in the cytosol. Enoyl-[acyl-carrier-protein] reductase (NADPH) (n-C4:0) (EC 2.3.1.86), encoded by WP_003559633.1.
- 2 D-Alanine + ATP <=> ADP + D-Alanyl-D-alanine + H+ + Phosphate in the cytosol. D-alanine-D-alanine ligase (reversible) (EC 6.3.2.4), encoded by WP_003635074.1.
- D-Alanyl-D-alanine + ATP + UDP-N-acetylmuramoyl-L-alanyl-D-gamma-glutamyl-meso-2,6-diaminopimelate => ADP + H+ + Phosphate + UDP-N-acetylmuramoyl-L-alanyl-D-glutamyl-meso-2,6-diaminopimeloyl-D-alanyl-D-alanine in the cytosol. UDP-N-acetylmuramoyl-L-alanyl-D-glutamyl-meso-2,6-diaminopimeloyl-D-alanyl-D-alanine synthetase (EC 6.3.2.10), encoded by WP_003636520.1.
- Undecaprenyl phosphate + UDP-N-acetylmuramoyl-L-alanyl-D-glutamyl-meso-2,6-diaminopimeloyl-D-alanyl-D-alanine => Undecaprenyl-diphospho-N-acetylmuramoyl-L-alanyl-D-glutamyl-meso-2,6-diaminopimeloyl-D-alanyl-D-alanine + UMP in the cytosol. Phospho-N-acetylmuramoyl-pentapeptide-transferase (meso-2,6-diaminopimelate) (EC 2.7.8.13), encoded by WP_003561539.1.
- UDP-N-acetyl-D-glucosamine + Undecaprenyl-diphospho-N-acetylmuramoyl-L-alanyl-D-glutamyl-meso-2,6-diaminopimeloyl-D-alanyl-D-alanine => H+ + Undecaprenyl-diphospho-N-acetylmuramoyl-(N-acetylglucosamine)-L-ala-D-glu-meso-2,6-diaminopimeloyl-D-ala-D-ala + UDP in the cytosol. UDP-N-acetylglucosamine-N-acetylmuramyl-(pentapeptide)pyrophosphoryl-undecaprenol N-acetylglucosamine transferase (EC 2.4.1.227), encoded by WP_003636611.1.
- Ethanolamine => Acetaldehyde + Ammonium in the cytosol. Ethanolamine ammonia-lyase (EC 4.3.1.7), encoded by WP_003634771.1 and WP_003634773.1.
- H2O + Stearoyl-CoA (n-C18:0CoA) => CoA + H+ + Octadecanoate (n-C18:0) in the cytosol. Fatty-acid-CoA thioesterase (octadecanoate) (EC 3.1.2.2), no gene assigned.
- H2O + Hexanoyl-CoA (n-C6:0CoA) => CoA + H+ + Hexanoate (n-C6:0) in the cytosol. Fatty-acid-CoA thioesterase (hexanoate), no gene assigned.
- ATP [cytosol] + CoA [cytosol] + H+ [periplasm] + Hexadecenoate (n-C16:1) [periplasm] => AMP [cytosol] + H+ [cytosol] + Hexadecenoyl-CoA (n-C16:1CoA) [cytosol] + Diphosphate [cytosol]. Fatty-acid-CoA ligase (hexadecenoate transport via vectoral Co-A coupling), no gene assigned.
- Acetyl-CoA + D-Glucosamine 1-phosphate => N-Acetyl-D-glucosamine 1-phosphate + CoA + H+ in the cytosol. Glucosamine-1-phosphate N-acetyltransferase (EC 2.3.1.157), encoded by WP_003636506.1.
- N-Acetyl-D-glucosamine 1-phosphate + H+ + UTP => Diphosphate + UDP-N-acetyl-D-glucosamine in the cytosol. UDP-N-acetylglucosamine diphosphorylase (EC 2.7.7.23), encoded by WP_003636506.1.
- Phosphoenolpyruvate + UDP-N-acetyl-D-glucosamine => Phosphate + UDP-N-acetyl-3-O-(1-carboxyvinyl)-D-glucosamine in the cytosol. UDP-N-acetylglucosamine 1-carboxyvinyltransferase (EC 2.5.1.7), encoded by WP_003559926.1 or WP_003636513.1.
- H+ + NADPH + UDP-N-acetyl-3-O-(1-carboxyvinyl)-D-glucosamine => NADP+ + UDP-N-acetylmuramate in the cytosol. UDP-N-acetylenolpyruvoylglucosamine reductase (EC 1.3.1.98), no gene assigned.
- L-Alanine + ATP + UDP-N-acetylmuramate => ADP + H+ + Phosphate + UDP-N-acetylmuramoyl-L-alanine in the cytosol. UDP-N-acetylmuramoyl-L-alanine synthetase (EC 6.3.2.8), encoded by WP_004561628.1.
- ATP + D-Glutamate + UDP-N-acetylmuramoyl-L-alanine => ADP + H+ + Phosphate + UDP-N-acetylmuramoyl-L-alanyl-D-glutamate in the cytosol. UDP-N-acetylmuramoyl-L-alanyl-D-glutamate synthetase (EC 6.3.2.9), encoded by WP_003636609.1.
- Meso-2,6-Diaminoheptanedioate + ATP + UDP-N-acetylmuramoyl-L-alanyl-D-glutamate => ADP + H+ + Phosphate + UDP-N-acetylmuramoyl-L-alanyl-D-gamma-glutamyl-meso-2,6-diaminopimelate in the cytosol. UDP-N-acetylmuramoyl-L-alanyl-D-glutamyl-meso-2,6-diaminopimelate synthetase (EC 6.3.2.13), encoded by WP_040472709.1 or WP_040472736.1.
- CTP + D-Glucose 1-phosphate + H+ <=> Diphosphate + CDP-glucose in the cytosol. Alpha-D-glucose cytidylyltransferase (EC 2.7.7.33), no gene assigned.
- CDP-glucose => H2O + CDP-4-dehydro-6-deoxy-D-glucose in the cytosol. CDP glucose 4 6 dehydratase (EC 4.2.1.45), no gene assigned.
- H+ + NADH + CDP-4-dehydro-6-deoxy-D-glucose => H2O + NAD+ + CDP-4-dehydro-3-6-dideoxy-D-glucose in the cytosol. CDP 4 dehydro 6 deoxyglucose reductase, no gene assigned.
- H+ + NADH + CDP-4-dehydro-3-6-dideoxy-D-glucose => NAD+ + CDP-abequose in the cytosol. CDP abequose synthase, no gene assigned.
- CDP-abequose + Undecaprenyl diphosphate galactose-rhamnose-mannose => CDP + H+ + Undecaprenyl diphosphate galactose-rhamnose-mannose-abequose in the cytosol. Abequosyl transferase, no gene assigned.
- Acetyl-CoA + Undecaprenyl diphosphate galactose-rhamnose-mannose-abequose => CoA + Undecaprenyl diphosphate galactose-rhamnose-mannose-abequose-acetyl in the cytosol. O-antigen Acetyl-Transferase, no gene assigned.
- DTTP + D-Glucose 1-phosphate + H+ => DTDPglucose + Diphosphate in the cytosol. Glucose-1-phosphate thymidylyltransferase (EC 2.7.7.24), no gene assigned.
- DTDPglucose => DTDP-4-dehydro-6-deoxy-D-glucose + H2O in the cytosol. DTDPglucose 4,6-dehydratase (EC 4.2.1.46), encoded by WP_003636090.1.
- DTDP-4-dehydro-6-deoxy-D-glucose => DTDP-4-dehydro-6-deoxy-L-mannose in the cytosol. DTDP-4-dehydrorhamnose 3,5-epimerase (EC 5.1.3.13), no gene assigned.
- DTDP-4-dehydro-6-deoxy-L-mannose + H+ + NADPH => DTDP-L-rhamnose + NADP+ in the cytosol. DTDP-4-dehydrorhamnose reductase (EC 1.1.1.133), no gene assigned.
- DTDP-L-rhamnose + Undecaprenyl diphosphate galactose => DTDP + H+ + Undecaprenyl diphosphate galactose-rhamnose in the cytosol. Rhamnosyl transferase, no gene assigned.
- GDP-D-mannose + Undecaprenyl diphosphate galactose-rhamnose => GDP + H+ + Undecaprenyl diphosphate galactose-rhamnose-mannose in the cytosol. Mannosyl transferase, no gene assigned.
- D-Glucose 1-phosphate + H+ + UTP => Diphosphate + UDPglucose in the cytosol. UTP-glucose-1-phosphate uridylyltransferase (irreversible) (EC 2.7.7.9), encoded by galU.
- D-Fructose 6-phosphate + L-Glutamine => D-Glucosamine 6-phosphate + L-Glutamate in the cytosol. Glutamine-fructose-6-phosphate transaminase (EC 2.6.1.16), encoded by WP_003560901.1.
- D-Glucosamine 1-phosphate <=> D-Glucosamine 6-phosphate in the cytosol. Phosphoglucosamine mutase (EC 5.4.2.10), encoded by WP_004561684.1.
- D-Glutamate <=> L-Glutamate in the cytosol. Glutamate racemase (EC 5.1.1.3), encoded by WP_081447194.1.
- GDP + H+ + D-Mannose 1-phosphate => GDP-D-mannose + Phosphate in the cytosol. Mannose-1-phosphate guanylyltransferase (GDP) (EC 2.7.7.22), no gene assigned.
- H2O + Two linked disacharide pentapeptide and tripeptide murein units (uncrosslinked, middle of chain) => D-Alanine + Two linked disacharide tetrapeptide and tripeptide murein units (uncrosslinked, middle of chain) in the extracellular space. Murein D,D-carboxypeptidase (murein5p3p) (periplasm) (EC 3.4.16.4), encoded by WP_003635956.1.
- H2O + 1D-myo-Inositol 1-phosphate => Myo-Inositol + Phosphate in the cytosol. Myo-inositol 1-phosphatase (EC 3.1.3.25), encoded by WP_003561464.1.
- 2 Undecaprenyl-diphospho-N-acetylmuramoyl-(N-acetylglucosamine)-L-ala-D-glu-meso-2,6-diaminopimeloyl-D-ala-D-ala => 2 H+ + Two linked disacharide pentapeptide murein units (uncrosslinked, middle of chain) + 2 Undecaprenyl diphosphate in the extracellular space. Murein polymerizing transglycosylase, encoded by WP_004561638.1.
- Two linked disacharide pentapeptide murein units (uncrosslinked, middle of chain) => D-Alanine + Two disacharide linked murein units, pentapeptide crosslinked tetrapeptide (A2pm->D-ala) (middle of chain) in the extracellular space. Murein crosslinking transpeptidase 1A:(A2pm->D-ala) (periplasm), encoded by WP_004561638.1.
- H2O + Two disacharide linked murein units, pentapeptide crosslinked tetrapeptide (A2pm->D-ala) (middle of chain) => D-Alanine + Two disacharide linked murein units, tetrapeptide corsslinked tetrapeptide (A2pm->D-ala) (middle of chain) in the extracellular space. Murein D,D-carboxypeptidase (murein5px4p) (periplasm) (EC 3.4.16.4), encoded by WP_003635956.1.
- Two linked disacharide pentapeptide murein units (uncrosslinked, middle of chain) => D-Alanyl-D-alanine + Two disacharide linked murein units, pentapeptide corsslinked tripeptide (A2pm->A2pm) (middle of chain) in the extracellular space. Murein crosslinking transpeptidase 1B:(A2pm->A2pm) (periplasm), encoded by WP_004561638.1.
- H2O + Two linked disacharide pentapeptide murein units (uncrosslinked, middle of chain) => D-Alanine + Two linked disacharide pentapeptide and tetrapeptide murein units (uncrosslinked, middle of chain) in the extracellular space. Murein D,D-carboxypeptidase (murein5p5p) (periplasm) (EC 3.4.16.4), encoded by WP_003635956.1.
- H2O + Two linked disacharide pentapeptide and tetrapeptide murein units (uncrosslinked, middle of chain) => D-Alanine + Two linked disacharide tetrapeptide murein units (uncrosslinked, middle of chain) in the extracellular space. Murein D,D-carboxypeptidase (murein5p4p) (periplasm) (EC 3.4.16.4), encoded by WP_003635956.1.
- Two linked disacharide pentapeptide murein units (uncrosslinked, middle of chain) + Undecaprenyl-diphospho-N-acetylmuramoyl-(N-acetylglucosamine)-L-ala-D-glu-meso-2,6-diaminopimeloyl-D-ala-D-ala => H+ + Three linked disacharide pentapeptide murein units (uncrosslinked, middle of chain) + Undecaprenyl diphosphate in the extracellular space. Murein polymerizing transglycosylase 2 (three linked units), encoded by WP_004561638.1.
- Three linked disacharide pentapeptide murein units (uncrosslinked, middle of chain) => 2 D-Alanine + Three disacharide linked murein units (pentapeptide crosslinked tetrapeptide (A2pm->D-ala) tetrapeptide corsslinked tetrapeptide (A2pm->D-ala)) (middle of chain) in the extracellular space. Murein crosslinking transpeptidase 1A:(A2pm->D-ala) (periplasm), encoded by WP_004561638.1.
- H2O + Three disacharide linked murein units (pentapeptide crosslinked tetrapeptide (A2pm->D-ala) tetrapeptide corsslinked tetrapeptide (A2pm->D-ala)) (middle of chain) => D-Alanine + Three disacharide linked murein units (tetrapeptide crosslinked tetrapeptide (A2pm->D-ala) & tetrapeptide corsslinked tetrapeptide (A2pm->D-ala)) (middle of chain) in the extracellular space. Murein D,D-carboxypeptidase (murein5px4px4p) (periplasm) (EC 3.4.16.4), encoded by WP_003635956.1.
- H2O + Undecaprenyl diphosphate => H+ + Phosphate + Undecaprenyl phosphate in the cytosol. Undecaprenyl-diphosphatase, no gene assigned.
- 2 H+ + Undecaprenyl phosphate + UDPgalactose => UMP + Undecaprenyl diphosphate galactose in the cytosol. Undecaprenol-phosphate galactosephosphotransferase, no gene assigned.

Genes: fabZ, WP_003559618.1, WP_003635428.1, WP_003635966.1, WP_003635709.1, WP_003635712.1, WP_003635074.1, WP_003559633.1, WP_003634771.1, WP_003634773.1, WP_003636506.1, galU, WP_003560901.1, WP_081447194.1, WP_004561638.1, WP_003635956.1, WP_003561464.1, WP_003561539.1, WP_004561684.1, WP_003636090.1, WP_040472709.1, WP_040472736.1, WP_003559926.1, WP_003636513.1, WP_003636611.1, WP_003636609.1, WP_004561628.1, WP_003636520.1